Starch and sucrose metabolism in an organism or community that the file does not name
Subsystem of MegaModel for ASV00239 from 2 GCFs (ModelSEED/ProjectNotebooks), a genome-scale metabolic model of an organism or community that the file does not name. It holds 3 reactions and 6 genes.
The model file names no subsystems; reactions are grouped by the subsystem or pathway that their identifiers have in BiGG, VMH, KEGG or MetaCyc, so a group may be only a fragment of its pathway.

1. 1,4-beta-D-Glucan glucohydrolase (BGLA), EC 3.2.1.21
   cellobiose + H2O -> 2 D-glucose  (cytosol)
   Genes: ADH66_RS02435 or ADH66_RS04800 or ADH66_RS06450 or ADH66_RS13945 or ADH66_RS11290 or ADH66_RS06455

2. beta-glucosidase (methyl-alpha-D-glucoside) (MADGBG), EC 3.2.1.21
   alpha-Methyl-D-glucoside + H2O <-> methanol + D-glucose  (cytosol)
   Genes: ADH66_RS04800 or ADH66_RS02435 or ADH66_RS06455 or ADH66_RS11290 or ADH66_RS13945 or ADH66_RS06450

3. beta-glucosidase (MBDGBG), EC 3.2.1.21
   beta-Methylglucoside + H2O <-> D-glucose + methanol  (cytosol)
   Genes: ADH66_RS04800 or ADH66_RS02435 or ADH66_RS06455 or ADH66_RS11290 or ADH66_RS13945 or ADH66_RS06450